One subsystem of AGORA2 Helicobacter pylori F57, a genome-scale metabolic model of Helicobacter pylori F57, version 2.01: 3 reactions and 7 genes.
Reactions are grouped by the subsystem they have in other AGORA2 strains.

1. Superoxide Dismutase, EC 1.15.1.1
   2 H+ + 2 superoxide → Hydrogen peroxide + O2  (cytoplasm)
   Genes: HPF57_RS05240

2. hydrogen peroxide reductase (thioredoxin), EC 1.11.1.7
   Hydrogen peroxide + Reduced thioredoxin → 2 H2O + Oxidized thioredoxin  (cytoplasm)
   Genes: HPF57_RS07075 or HPF57_RS04265

3. Hydrogen-Peroxide:Hydrogen-Peroxide Oxidoreductase Ec:1.11.1.6
   2 Hydrogen peroxide → 2 H2O + O2  (cytoplasm)
   Genes: WP_000719545.1 or WP_000247337.1 or HPF57_RS02585 or HPF57_RS04505 or WP_000247337.1 or WP_000719545.1 or HPF57_RS04505 or HPF57_RS02585

Subsystem: ROS detoxification